phenazine-1-carboxylate biosynthesis in an organism or community that the file does not name
Subsystem of bin_027 (David-Lee86/min-com-choc), a genome-scale metabolic model of an organism or community that the file does not name. It holds 17 reactions and 1 gene.

reaction | equation | compartment | EC | gene rule | PMID
RXN-9028: phenazine-1-carboxylic acid synthesis, step 1 | (2S)-2-amino-4-deoxy-chorismate + L-glutamate <=> chorismate + L-glutamine | cytosol | - | - | -
RXN-9030: phenazine-1-carboxylic acid synthesis, step 2 | (2S)-2-amino-4-deoxy-chorismate + H2O => (5S,6S)-6-amino-5-hydroxycyclohexa-1,3-diene-1-carboxylate + pyruvate | cytosol | - | - | -
RXN-9031: (5S,6S)-6-amino-5-hydroxycyclohexane-1,3-diene-1-carboxyate isomerase | (5S,6S)-6-amino-5-hydroxycyclohexa-1,3-diene-1-carboxylate => (1R,6S)-6-amino-5-oxocyclohex-2-ene-1-carboxylate | cytosol | - | bin_027_contig26_56109_56585_+ | -
RXN-17683 | 2 (1R,6S)-6-amino-5-oxocyclohex-2-ene-1-carboxylate => (1R,5aS,6R)-4a-hydroxy-1,4,4a,5,5a,6,9,10a-octahydrophenazine-1,6-dicarboxylate + H2O + 2 H+ | cytosol | - | - | -
RXN-17684 | (1R,5aS,6R)-4a-hydroxy-1,4,4a,5,5a,6,9,10a-octahydrophenazine-1,6-dicarboxylate => (1R,6R)-1,4,5,5a,6,9-hexahydrophenazine-1,6-dicarboxylate + H2O | cytosol | - | - | -
RXN-12021 | (1R,6R)-1,4,5,5a,6,9-hexahydrophenazine-1,6-dicarboxylate + dioxygen => (1R,10aS)-1,4,10,10a-tetrahydrophenazine-1,6-dicarboxylate + hydrogen peroxide | cytosol | - | - | -
RXN-17685 | (1R,10aS)-1,4,10,10a-tetrahydrophenazine-1,6-dicarboxylate + dioxygen => (5aS)-5,5a-dihydrophenazine-1,6-dicarboxylate + hydrogen peroxide | cytosol | - | - | -
RXN-12020: phenazine-1-carboxylate | (5aS)-5,5a-dihydrophenazine-1,6-dicarboxylate <=> 5,10-dihydrophenazine-1,6-dicarboxylate | cytosol | - | - | -
RXN-17687 | 5,10-dihydrophenazine-1,6-dicarboxylate + dioxygen => phenazine-1,6-dicarboxylate + hydrogen peroxide | cytosol | - | - | -
RXN-17689 | (1R,6R)-1,4,5,5a,6,9-hexahydrophenazine-1,6-dicarboxylate + dioxygen + H+ => (1R,10aS)-1,4,10,10a-tetrahydrophenazine-1-carboxylate + hydrogen peroxide + CO2 | cytosol | - | - | -
RXN-17690 | (1R,10aS)-1,4,10,10a-tetrahydrophenazine-1-carboxylate + dioxygen => (10aS)-10,10a-dihydrophenazine-1-carboxylate + hydrogen peroxide | cytosol | - | - | -
RXN-17691 | (10aS)-10,10a-dihydrophenazine-1-carboxylate => 5,10-dihydrophenazine-1-carboxylate | cytosol | - | - | -
RXN-17694 | 5,10-dihydrophenazine-1-carboxylate + dioxygen => phenazine-1-carboxylate + hydrogen peroxide | cytosol | - | - | -
RXN-17692 | (1R,10aS)-1,4,10,10a-tetrahydrophenazine-1-carboxylate <=> (1R)-1,4,5,10-tetrahydrophenazine-1-carboxylate | cytosol | - | - | -
RXN-17693 | (1R)-1,4,5,10-tetrahydrophenazine-1-carboxylate + dioxygen => (10aS)-10,10a-dihydrophenazine-1-carboxylate + hydrogen peroxide | cytosol | - | - | -
RXN-17695 | (1R)-1,4,5,10-tetrahydrophenazine-1-carboxylate + dioxygen + H+ => 5,10-dihydrophenazine + hydrogen peroxide + CO2 | cytosol | - | - | -
RXN-17696 | 5,10-dihydrophenazine + dioxygen => phenazine + hydrogen peroxide | cytosol | - | - | -